Sphingolipid metabolism in Gardnerella vaginalis
Subsystem of 2702.181 (emmamglass/Gardnerella_Pangenome), a genome-scale metabolic model of Gardnerella vaginalis. It holds 3 reactions and 3 genes.
The model file names no subsystems; reactions are grouped by the subsystem or pathway that their identifiers have in BiGG, VMH, KEGG or MetaCyc, so a group may be only a fragment of its pathway.
The model names genes by KEGG entries, such as vir:X953_15095. These are probably homologs, not this organism's own genes.

reaction | equation | compartment | EC | gene rule | PMID
Sulfatide sulfohydrolase | Sulfatide + H2O <-> Cerebroside + Sulfate + H+ | cytosol | 3.1.6.1, 3.1.6.8 | vir:X953_15095 | -
Acylneuraminyl hydrolase | 5-acetamido-3,5-dideoxy-D-glycero-beta-D-galacto-non-2-ulopyranosonate + Cerebroside <-> GM4 + H2O | cytosol | 3.2.1.18 | gvh:HMPREF9231_0063 | -
R06099 | LacCer + H2O <-> alpha-D-Galactose + Glucocerebroside | cytosol | 3.2.1.23 | soi:I872_08150 | -

Genes: vir:X953_15095, gvh:HMPREF9231_0063, soi:I872_08150